# Cardiolipin Biosynthesis CL(i-14:0/i-15:0/a-17:0/21:0) (PW449910)

Organism: Homo sapiens
Category: Metabolic

## Description
Cardiolipin (CL) is an important component of the inner mitochondrial membrane where it constitutes about 20% of the total lipid composition. It is essential for the optimal function of numerous enzymes that are involved in mitochondrial energy metabolism (Wikipedia). Cardiolipin biosynthesis occurs mainly in the mitochondria, but there also exists an alternative synthesis route for CDP-diacylglycerol that takes place in the endoplasmic reticulum. This second route may supplement this pathway. All membrane-localized enzymes are coloured dark green in the image. First, dihydroxyacetone phosphate (or glycerone phosphate) from glycolysis is used by the cytosolic enzyme glycerol-3-phosphate dehydrogenase [NAD(+)] to synthesize sn-glycerol 3-phosphate. Second, the mitochondrial outer membrane enzyme glycerol-3-phosphate acyltransferase esterifies an acyl-group to the sn-1 position of sn-glycerol 3-phosphate to form 1-acyl-sn-glycerol 3-phosphate (lysophosphatidic acid or LPA). Third, the enzyme 1-acyl-sn-glycerol-3-phosphate acyltransferase converts LPA into phosphatidic acid (PA or 1,2-diacyl-sn-glycerol 3-phosphate) by esterifying an acyl-group to the sn-2 position of the glycerol backbone. PA is then transferred to the inner mitochondrial membrane to continue cardiolipin synthesis. Fourth, magnesium-dependent phosphatidate cytidylyltransferase catalyzes the conversion of PA into CDP-diacylglycerol. Fifth, CDP-diacylglycerol--glycerol-3-phosphate 3-phosphatidyltransferase synthesizes phosphatidylglycerophosphate (PGP). Sixth, phosphatidylglycerophosphatase and protein-tyrosine phosphatase dephosphorylates PGP to form phosphatidylglycerol (PG). Last, cardiolipin synthase catalyzes the synthesis of cardiolipin by transferring a phosphatidyl group from a second CDP-diacylglycerol to PG. It requires a divalent metal cation cofactor.

## Proteins
Glycerol-3-phosphate dehydrogenase [NAD(+)], cytoplasmic (GPD1, P21695); 1-Acyl-sn-glycerol-3-phosphate acyltransferase epsilon (AGPAT5, Q9NUQ2); Phosphatidate cytidylyltransferase 2 (CDS2, O95674); CDP-diacylglycerol--glycerol-3-phosphate 3-phosphatidyltransferase, mitochondrial (PGS1, Q32NB8); Phosphatidylglycerophosphatase and protein-tyrosine phosphatase 1 (PTPMT1, Q8WUK0); Cardiolipin synthase (CRLS1, Q9UJA2); Glycerol-3-phosphate acyltransferase

## Genes in the diagram
GPAM

## Metabolites
CDP-DG(i-14:0/i-15:0); Coenzyme A; Cytidine monophosphate; Cytidine triphosphate; Dihydroxyacetone phosphate; Glycerol 3-phosphate; Hydrogen Ion; Isopentadecanoyl-CoA; Isotetradecanoyl-CoA; LysoPA(i-14:0/0:0); NAD; NADH; PA(i-14:0/i-15:0); PG(16:0/16:0); PGP(i-14:0/i-15:0); Phosphate; Pyrophosphate; Water

## Reactions among these elements
1. Dihydroxyacetone phosphate + NADH => Glycerol 3-phosphate + NAD; catalyst: Glycerol-3-phosphate dehydrogenase [NAD(+)], cytoplasmic (GPD1)
2. Isotetradecanoyl-CoA + Glycerol 3-phosphate => Coenzyme A + LysoPA(i-14:0/0:0); catalyst: Glycerol-3-phosphate acyltransferase (GPAM)
3. LysoPA(i-14:0/0:0) + Isopentadecanoyl-CoA => PA(i-14:0/i-15:0) + Coenzyme A; catalyst: 1-Acyl-sn-glycerol-3-phosphate acyltransferase epsilon (AGPAT5)
4. Cytidine triphosphate + PA(i-14:0/i-15:0) => Pyrophosphate + CDP-DG(i-14:0/i-15:0); catalyst: Phosphatidate cytidylyltransferase 2 (CDS2)
5. CDP-DG(i-14:0/i-15:0) + Glycerol 3-phosphate => PGP(i-14:0/i-15:0) + Cytidine monophosphate; catalyst: CDP-diacylglycerol--glycerol-3-phosphate 3-phosphatidyltransferase, mitochondrial (PGS1)

## References
PMID 16678169, PMID 21173190, PMID 22409430, PMID 16460752